A KEGG organism pathway
Organism: Selenomonas timonae (Prokaryotes > Bacteria > other Bacillota > Selenomonas)
Projected from a reference pathway through KEGG orthologs, so not all of it need apply to this organism.
Only part of this genome's gene assignments is listed here.

Reaction sequence 1 (genes listed for only part of it)
(1) Pyruvate => (S)-2-Acetolactate. (S)-2-Acetolactate + CO2 <=> 2 Pyruvate (R00226, EC 2.2.1.6). Catalysed by acetolactate synthase I/II/III large subunit: ilvB (H1B31_00870), ilvB (H1B31_05710); acetolactate synthase I/III small subunit: ilvN (H1B31_04715), ilvN (H1B31_05715).
(2) (S)-2-Acetolactate <=> 3-Hydroxy-3-methyl-2-oxobutanoic acid (R05071, EC 1.1.1.86). Catalysed by ketol-acid reductoisomerase: ilvC (H1B31_04720).
(3) 3-Hydroxy-3-methyl-2-oxobutanoic acid => (R)-2,3-Dihydroxy-3-methylbutanoate. (R)-2,3-Dihydroxy-3-methylbutanoate + NADP+ <=> 3-Hydroxy-3-methyl-2-oxobutanoic acid + NADPH + H+ (R04440, EC 1.1.1.86). Catalysed by ketol-acid reductoisomerase: ilvC.
  Alternative to steps 2-3: (S)-2-Acetolactate => (R)-2,3-Dihydroxy-3-methylbutanoate. (R)-2,3-Dihydroxy-3-methylbutanoate + NADP+ <=> (S)-2-Acetolactate + NADPH + H+ (R04439, EC 1.1.1.86). Catalysed by ketol-acid reductoisomerase: ilvC.
(4) (R)-2,3-Dihydroxy-3-methylbutanoate => 3-Methyl-2-oxobutanoic acid. (R)-2,3-Dihydroxy-3-methylbutanoate <=> 3-Methyl-2-oxobutanoic acid + H2O (R04441, EC 4.2.1.9). Catalysed by dihydroxy-acid dehydratase: ilvD (H1B31_09280).
(5) 3-Methyl-2-oxobutanoic acid <=> L-Valine. Reaction R01214.
(6) New starting compound: 2-Oxobutanoate => (S)-2-Aceto-2-hydroxybutanoate. Pyruvate + 2-Oxobutanoate <=> (S)-2-Aceto-2-hydroxybutanoate + CO2 (R08648, EC 2.2.1.6). Catalysed by acetolactate synthase I/II/III large subunit: ilvB; acetolactate synthase I/III small subunit: ilvN.
(7) (S)-2-Aceto-2-hydroxybutanoate <=> (R)-3-Hydroxy-3-methyl-2-oxopentanoate (R05069, EC 1.1.1.86). Catalysed by ketol-acid reductoisomerase: ilvC.
(8) (R)-3-Hydroxy-3-methyl-2-oxopentanoate => (R)-2,3-Dihydroxy-3-methylpentanoate. (R)-2,3-Dihydroxy-3-methylpentanoate + NADP+ <=> (R)-3-Hydroxy-3-methyl-2-oxopentanoate + NADPH + H+ (R05068, EC 1.1.1.86). Catalysed by ketol-acid reductoisomerase: ilvC.
(9) (R)-2,3-Dihydroxy-3-methylpentanoate => (S)-3-Methyl-2-oxopentanoic acid. (R)-2,3-Dihydroxy-3-methylpentanoate <=> (S)-3-Methyl-2-oxopentanoic acid + H2O (R05070, EC 4.2.1.9). Catalysed by dihydroxy-acid dehydratase: ilvD.
(10) (S)-3-Methyl-2-oxopentanoic acid <=> L-Isoleucine. Reaction R02199.

Reaction sequence 2 (genes listed for only part of it)
(1) L-Glutamate => N-Acetyl-L-glutamate. Acetyl-CoA + L-Glutamate <=> CoA + N-Acetyl-L-glutamate (R00259, EC 2.3.1.1). Catalysed by glutamate N-acetyltransferase / amino-acid N-acetyltransferase: argJ (H1B31_09500).
(2) N-Acetyl-L-glutamate => N-Acetyl-L-glutamate 5-phosphate. ATP + N-Acetyl-L-glutamate <=> ADP + N-Acetyl-L-glutamate 5-phosphate (R02649, EC 2.7.2.8). Catalysed by acetylglutamate kinase: argB (H1B31_09495).
(3) N-Acetyl-L-glutamate 5-phosphate => N-Acetyl-L-glutamate 5-semialdehyde. Reaction R03443.
(4) N-Acetyl-L-glutamate 5-semialdehyde => N-Acetylornithine. Reaction R02283.
(5) N-Acetylornithine => L-Ornithine. N-Acetylornithine + L-Glutamate <=> L-Ornithine + N-Acetyl-L-glutamate (R02282, EC 2.3.1.35). Catalysed by glutamate N-acetyltransferase / amino-acid N-acetyltransferase: argJ.

Reaction sequence 3 (genes listed for only part of it)
(1) 3-Methyl-2-oxobutanoic acid + Acetyl-CoA => alpha-Isopropylmalate. Reaction R01213.
(2) alpha-Isopropylmalate => (2R,3S)-3-Isopropylmalate. alpha-Isopropylmalate <=> 2-Isopropylmaleate + H2O (R03968, EC 4.2.1.33). Catalysed by 3-isopropylmalate/(R)-2-methylmalate dehydratase large subunit: leuC (H1B31_04725); 3-isopropylmalate/(R)-2-methylmalate dehydratase small subunit: H1B31_04730. Then: (2R,3S)-3-Isopropylmalate <=> 2-Isopropylmaleate + H2O (R04001, EC 4.2.1.33). Catalysed by 3-isopropylmalate/(R)-2-methylmalate dehydratase large subunit: leuC; 3-isopropylmalate/(R)-2-methylmalate dehydratase small subunit: H1B31_04730.
(3) (2R,3S)-3-Isopropylmalate => 4-Methyl-2-oxopentanoate. (2R,3S)-3-Isopropylmalate + NAD+ <=> (2S)-2-Isopropyl-3-oxosuccinate + NADH + H+ (R04426, EC 1.1.1.85). Catalysed by 3-isopropylmalate dehydrogenase: leuB (H1B31_04735). Then: 4-Methyl-2-oxopentanoate + CO2 <=> (2S)-2-Isopropyl-3-oxosuccinate (R01652). Non-enzymatic.

Reaction sequence 4 (genes listed for only part of it)
(1) Pyruvate => (R)-2-Methylmalate. Reaction R07399.
(2) (R)-2-Methylmalate => 2-Methylmaleate. (R)-2-Methylmalate <=> 2-Methylmaleate + H2O (R03896, EC 4.2.1.35). Catalysed by 3-isopropylmalate/(R)-2-methylmalate dehydratase large subunit: leuC; 3-isopropylmalate/(R)-2-methylmalate dehydratase small subunit: H1B31_04730.
(3) 2-Methylmaleate => D-erythro-3-Methylmalate. 2-Methylmaleate + H2O <=> D-erythro-3-Methylmalate (R03898, EC 4.2.1.35). Catalysed by 3-isopropylmalate/(R)-2-methylmalate dehydratase large subunit: leuC; 3-isopropylmalate/(R)-2-methylmalate dehydratase small subunit: H1B31_04730.
(4) D-erythro-3-Methylmalate => 2-Oxobutanoate. 2-Oxobutanoate + CO2 + NADH + H+ <=> D-erythro-3-Methylmalate + NAD+ (R00994, EC 1.1.1.85). Catalysed by 3-isopropylmalate dehydrogenase: leuB.

Further reactions
  Pyruvate => Acetyl-CoA. 2 Reduced ferredoxin + Acetyl-CoA + CO2 + 2 H+ <=> 2 Oxidized ferredoxin + Pyruvate + CoA (R01196, EC 1.2.7.1). Catalysed by pyruvate-ferredoxin/flavodoxin oxidoreductase: nifJ (H1B31_09695).
  Pyruvate => Acetyl-CoA. Pyruvate + CoA + Oxidized flavodoxin <=> Acetyl-CoA + CO2 + Reduced flavodoxin (R10866, EC 1.2.8.1). Catalysed by pyruvate-ferredoxin/flavodoxin oxidoreductase: nifJ.
  alpha-Isopropylmalate => (2R,3S)-3-Isopropylmalate. (2R,3S)-3-Isopropylmalate <=> alpha-Isopropylmalate (R10170, EC 4.2.1.33). Catalysed by 3-isopropylmalate/(R)-2-methylmalate dehydratase large subunit: leuC; 3-isopropylmalate/(R)-2-methylmalate dehydratase small subunit: H1B31_04730.
  (2R,3S)-3-Isopropylmalate => 4-Methyl-2-oxopentanoate. (2R,3S)-3-Isopropylmalate + NAD+ <=> 4-Methyl-2-oxopentanoate + CO2 + NADH + H+ (R10052, EC 1.1.1.85). Catalysed by 3-isopropylmalate dehydrogenase: leuB.
  2-(2'-Methylthio)ethylmalic acid <=> 3-(2'-Methylthio)ethylmalic acid (R08620, EC 4.2.1.170). Catalysed by 3-isopropylmalate/(R)-2-methylmalate dehydratase large subunit: leuC.
  2-(3'-Methylthio)propylmalic acid <=> 3-(3'-Methylthio)propylmalic acid (R08624, EC 4.2.1.170). Catalysed by 3-isopropylmalate/(R)-2-methylmalate dehydratase large subunit: leuC.
  2-(4'-Methylthio)butylmalic acid <=> 3-(4'-Methylthio)butylmalic acid (R08628, EC 4.2.1.170). Catalysed by 3-isopropylmalate/(R)-2-methylmalate dehydratase large subunit: leuC.
  2-(5'-Methylthio)pentylmalic acid <=> 3-(5'-Methylthio)pentylmalic acid (R08634, EC 4.2.1.170). Catalysed by 3-isopropylmalate/(R)-2-methylmalate dehydratase large subunit: leuC.
  2-(6'-Methylthio)hexylmalic acid <=> 3-(6'-Methylthio)hexylmalic acid (R08641, EC 4.2.1.170). Catalysed by 3-isopropylmalate/(R)-2-methylmalate dehydratase large subunit: leuC.
  2-(7'-Methylthio)heptylmalic acid <=> 3-(7'-Methylthio)heptylmalic acid (R08645, EC 4.2.1.170). Catalysed by 3-isopropylmalate/(R)-2-methylmalate dehydratase large subunit: leuC.

Name of this pathway: 2-Oxocarboxylic acid metabolism - Selenomonas timonae
KEGG pathway stim01210
Class: Pathway map

Modules complete in this genome
  Valine/isoleucine biosynthesis, pyruvate => valine / 2-oxobutanoate => isoleucine (M00019)
  Ornithine biosynthesis, glutamate => ornithine (M00028)
  Citrate cycle, second carbon oxidation, 2-oxoglutarate => oxaloacetate (M00011)
  Leucine biosynthesis, 2-oxoisovalerate => 2-oxoisocaproate (M00432)
  Pyruvate oxidation, pyruvate => acetyl-CoA (M00307)
